Fructose and mannose metabolism in an organism or community that the file does not name
Subsystem of SRR9206125.asm1 (Gibbons-Lab/2021_microbiome_course_data), a genome-scale metabolic model of an organism or community that the file does not name. It holds 6 reactions and 4 genes.
The model file names no subsystems; reactions are grouped by the subsystem or pathway that their identifiers have in BiGG, VMH, KEGG or MetaCyc, so a group may be only a fragment of its pathway.

reaction | equation | compartment | EC | gene rule | PMID
A6PAG | ATP + D-Galactose => ADP + D-Galactose 6-phosphate + H+ | cytosol | - | - | -
CD6P | CTP + D-Fructose 6-phosphate => CDP + D-Fructose 1,6-bisphosphate + H+ | cytosol | - | k141_0_105 | -
FBA2: D Fructose 1 phosphate D glyceraldehyde 3 phosphate lyase | D-Fructose 1-phosphate <=> Dihydroxyacetone phosphate + D-Glyceraldehyde | cytosol | 4.1.2.13 | k141_47_273 | -
ID6P | D-Fructose 6-phosphate + ITP => D-Fructose 1,6-bisphosphate + H+ + IDP | cytosol | - | k141_0_105 | -
MAN1PT: Mannose 1 phosphate guanylyltransferase | GTP + H+ + D-Mannose 1-phosphate => GDP-D-mannose + Diphosphate | cytosol | 2.7.7.13 | k141_28_24 or k141_59_1 | -
r0191: UTP:D-fructose-6-phosphate 1-phosphotransferase EC:2.7.1.11 | D-Fructose 6-phosphate + UTP => D-Fructose 1,6-bisphosphate + H+ + UDP | cytosol | - | k141_0_105 | -

Genes: k141_0_105, k141_47_273, k141_28_24, k141_59_1